Path2Models BMID000000142358: Isoquinoline alkaloid biosynthesis
Organism: Desulfocapsa sulfexigens (strain DSM 10523 / SB164P1)
2 reactions and 3 genes.
The model assigns no subsystems; reactions are grouped by the KEGG pathway of their KEGG reaction, so a group may be only a fragment of its pathway. Arrows are two-way because the pipeline did not curate directions.

1. L-tyrosine:2-oxoglutarate aminotransferase, EC 2.6.1.1, 2.6.1.5, 2.6.1.57, 2.6.1.9
   2-oxoglutarate + L-tyrosine zwitterion <-> 3-(4-hydroxyphenyl)pyruvate + L-glutamate  (intracellular)
   Genes: UWK_02201 or UWK_01076 or UWK_03557
   KEGG R00734

2. L-Tyrosine:oxygen oxidoreductase (deaminating), EC 1.4.3.2
   H(+) + H2O + dioxygen + L-tyrosine zwitterion <-> H(+) + NH4(+) + 3-(4-hydroxyphenyl)pyruvate + hydrogen peroxide  (intracellular)
   Genes: UWK_01076 or UWK_02201 or UWK_03557
   KEGG R00729

Genes: UWK_02201, UWK_01076, UWK_03557